One subsystem of Faecalibacterium prausnitzii A2-165 (pvilaca/metabolicmodels), a genome-scale metabolic model of Faecalibacterium prausnitzii: 8 reactions.

- ATP + 5-Phospho-alpha-D-ribose 1-diphosphate → Diphosphate + 1-(5-Phosphoribosyl)-ATP in the cytosol. ATP phosphoribosyltransferase (EC 2.4.2.17), no gene assigned.
- H2O + 1-(5-Phosphoribosyl)-ATP → H+ + Diphosphate + 1-(5-Phosphoribosyl)-AMP in the cytosol. phosphoribosyl-ATP pyrophosphatase (EC 3.6.1.31), no gene assigned.
- H2O + 1-(5-Phosphoribosyl)-AMP → 1-(5-Phosphoribosyl)-5-[(5-phosphoribosylamino)methylideneamino]imidazole-4-carboxamide in the cytosol. phosphoribosyl-AMP cyclohydrolase (EC 3.5.4.19), no gene assigned.
- 1-(5-Phosphoribosyl)-5-[(5-phosphoribosylamino)methylideneamino]imidazole-4-carboxamide ⇌ 5-[(5-phospho-1-deoxyribulos-1-ylamino)methylideneamino]-1-(5-phosphoribosyl)imidazole-4-carboxamide in the cytosol. 1-(5-phosphoribosyl)-5-[(5-phosphoribosylamino)methylideneamino)imidazole-4-carboxamide isomerase (EC 5.3.1.16), no gene assigned.
- L-Glutamine + 5-[(5-phospho-1-deoxyribulos-1-ylamino)methylideneamino]-1-(5-phosphoribosyl)imidazole-4-carboxamide → H+ + L-Glutamate + 5-Amino-1-(5-Phospho-D-ribosyl)imidazole-4-carboxamide + D-erythro-1-(Imidazol-4-yl)glycerol 3-phosphate in the cytosol. Imidazole-glycerol-3-phosphate synthase (EC 2.4.2.-, 4.1.3.-, 4.3.2.), no gene assigned.
- L-Glutamate + 3-(Imidazol-4-yl)-2-oxopropyl phosphate → 2-Oxoglutarate + L-Histidinol phosphate in the cytosol. histidinol-phosphate transaminase (EC 2.6.1.9), no gene assigned.
- H2O + L-Histidinol phosphate → Phosphate + L-Histidinol in the cytosol. histidinol-phosphatase (EC 3.1.3.15), no gene assigned.
- D-erythro-1-(Imidazol-4-yl)glycerol 3-phosphate → H2O + 3-(Imidazol-4-yl)-2-oxopropyl phosphate in the cytosol. imidazoleglycerol-phosphate dehydratase (EC 4.2.1.19), no gene assigned.

Subsystem: Histidine